SRR9274897.asm1 (Gibbons-Lab/2021_microbiome_course_data): Fatty acid synthesis
Organism: an organism or community that the file does not name
4 reactions and 6 genes.
The model file names no subsystems; reactions are grouped by the subsystem or pathway that their identifiers have in BiGG, VMH, KEGG or MetaCyc, so a group may be only a fragment of its pathway.

- Dodecanoyl-ACP (n-C12:0ACP) + 2 H+ + Malonyl-[acyl-carrier protein] + NADPH -> Acyl carrier protein + CO2 + H2O + NADP+ + Cis-tetradec-7-enoyl-[acyl-carrier protein] (n-C14:1) in the cytosol. Fatty acid biosynthesis (n-C14:1), encoded by (k141_121_6 and k141_15_34 and k141_170_108 and k141_59_37) or (k141_121_6 and k141_15_34 and k141_16_2 and k141_170_108 and k141_59_37).
- Acetyl-CoA + 23 H+ + 8 Malonyl CoA + 16 NADPH -> 8 CO2 + 9 CoA + 7 H2O + 16 NADP+ + Octadecanoate (n-C18:0) in the cytosol. B-ketoacyl synthetase (octadecanoate) (EC 2.3.1.41), encoded by (k141_140_22 and k141_15_34 and k141_16_2 and k141_170_108) or (k141_140_22 and k141_15_34 and k141_16_2 and k141_170_108 and k141_59_37).
- Acetyl-CoA + 22 H+ + 8 Malonyl CoA + 15 NADPH -> 8 CO2 + 9 CoA + 7 H2O + 15 NADP+ + Octadecenoate (n-C18:1) in the cytosol. B-ketoacyl synthetase (n-C18:1), encoded by (k141_140_22 and k141_15_34 and k141_16_2 and k141_170_108) or (k141_140_22 and k141_15_34 and k141_16_2 and k141_170_108 and k141_59_37).
- Acetyl-CoA + 19 H+ + 7 Malonyl CoA + 13 NADPH -> 7 CO2 + 8 CoA + 6 H2O + Hexadecenoate (n-C16:1) + 13 NADP+ in the cytosol. B-ketoacyl synthetase (n-C16:1), encoded by (k141_140_22 and k141_15_34 and k141_16_2 and k141_170_108) or (k141_140_22 and k141_15_34 and k141_16_2 and k141_170_108 and k141_59_37).